inulin degradation in an organism or community that the file does not name
Subsystem of bin_023 (David-Lee86/min-com-choc), a genome-scale metabolic model of an organism or community that the file does not name. It holds 3 reactions and 2 genes.

1. RXN-22587
   inulobiose + H2O => 2 D-fructofuranose  (cytosol)
   Genes: (bin_023_contig37_4276_5025_+) or (bin_023_contig37_3593_4258_+)

2. RXN-22585
   difructose anhydride III + H2O => inulobiose  (cytosol)

3. (2->1)-beta-D-fructan lyase (alpha-D-fructofuranose-beta-D-fructofuranose-1,2':2,3'-dianhydride-forming)
   an inulin => an inulin + difructose anhydride III  (cytosol)

Genes: bin_023_contig37_4276_5025_+, bin_023_contig37_3593_4258_+